Nicotinate and nicotinamide metabolism in an organism or community that the file does not name
Subsystem of SRR9206022.asm1 (Gibbons-Lab/2021_microbiome_course_data), a genome-scale metabolic model of an organism or community that the file does not name. It holds 3 reactions and 3 genes.
The model file names no subsystems; reactions are grouped by the subsystem or pathway that their identifiers have in BiGG, VMH, KEGG or MetaCyc, so a group may be only a fragment of its pathway.

1. L-aspartate oxidase (ASPO2), EC 1.4.1.21
   L-Aspartate + NAD+ -> 2 H+ + Iminoaspartate + NADH  (cytosol)
   Genes: k141_276_30 or k141_29_28

2. L-aspartate oxidase (ASPO2y), EC 1.4.1.21
   L-Aspartate + NADP+ -> 2 H+ + Iminoaspartate + NADPH  (cytosol)
   Genes: k141_276_30 or k141_29_28

3. NAPRTase (rev) (NAPRT), EC 2.4.2.11
   H+ + Nicotinate + 5-Phospho-alpha-D-ribose 1-diphosphate <-> Nicotinate D-ribonucleotide + Diphosphate  (cytosol)
   Genes: k141_853_11